Pathway: Biosynthesis of secondary metabolites - Plasmodium brasilianum
KEGG pathway pbrs01110
Organism: Plasmodium brasilianum (Eukaryotes > Protists > Alveolates > Apicomplexans)
The steps and any description are KEGG's general ones. This genome's genes are matched to them by orthology.
Class: Pathway map

C5 isoprenoid biosynthesis, non-mevalonate pathway (module M00096, partly present)
Step 1: D-Glyceraldehyde 3-phosphate + Pyruvate <=> 1-Deoxy-D-xylulose 5-phosphate. Pyruvate + D-Glyceraldehyde 3-phosphate <=> 1-Deoxy-D-xylulose 5-phosphate + CO2 (R05636, EC 2.2.1.7). Catalysed by 1-deoxy-D-xylulose-5-phosphate synthase: MKS88_004206 (92372293).
Step 2: 1-Deoxy-D-xylulose 5-phosphate <=> 2-C-Methyl-D-erythritol 4-phosphate. 2-C-Methyl-D-erythritol 4-phosphate + NADP+ <=> 1-Deoxy-D-xylulose 5-phosphate + NADPH + H+ (R05688, EC 1.1.1.267). Catalysed by 1-deoxy-D-xylulose-5-phosphate reductoisomerase: MKS88_004420 (92372507).
Step 3: 2-C-Methyl-D-erythritol 4-phosphate <=> 4-(Cytidine 5'-diphospho)-2-C-methyl-D-erythritol. Reaction R05633. No gene is listed for this step.
Step 4: 4-(Cytidine 5'-diphospho)-2-C-methyl-D-erythritol <=> 2-Phospho-4-(cytidine 5'-diphospho)-2-C-methyl-D-erythritol. 4-(Cytidine 5'-diphospho)-2-C-methyl-D-erythritol + ATP <=> 2-Phospho-4-(cytidine 5'-diphospho)-2-C-methyl-D-erythritol + ADP (R05634, EC 2.7.1.148). Catalysed by 4-diphosphocytidyl-2-C-methyl-D-erythritol kinase: MKS88_001704 (92369792).
Step 5: 2-Phospho-4-(cytidine 5'-diphospho)-2-C-methyl-D-erythritol <=> 2-C-Methyl-D-erythritol 2,4-cyclodiphosphate. 2-Phospho-4-(cytidine 5'-diphospho)-2-C-methyl-D-erythritol <=> 2-C-Methyl-D-erythritol 2,4-cyclodiphosphate + CMP (R05637, EC 4.6.1.12). Catalysed by 2-C-methyl-D-erythritol 2,4-cyclodiphosphate synthase: MKS88_001166 (92369255).
Step 6: 2-C-Methyl-D-erythritol 2,4-cyclodiphosphate <=> 1-Hydroxy-2-methyl-2-butenyl 4-diphosphate. 2-C-Methyl-D-erythritol 2,4-cyclodiphosphate + 2 Reduced ferredoxin <=> 1-Hydroxy-2-methyl-2-butenyl 4-diphosphate + H2O + 2 Oxidized ferredoxin (R08689, EC 1.17.7.1). Catalysed by (E)-4-hydroxy-3-methylbut-2-enyl-diphosphate synthase: MKS88_003287 (92371374). Alternatively: 1-Hydroxy-2-methyl-2-butenyl 4-diphosphate + H2O + Oxidized flavodoxin <=> 2-C-Methyl-D-erythritol 2,4-cyclodiphosphate + Reduced flavodoxin (R10859, EC 1.17.7.3). Catalysed by (E)-4-hydroxy-3-methylbut-2-enyl-diphosphate synthase: MKS88_003287.
Step 7: 1-Hydroxy-2-methyl-2-butenyl 4-diphosphate <=> Isopentenyl diphosphate. 1-Hydroxy-2-methyl-2-butenyl 4-diphosphate + 2 Reduced ferredoxin + 2 H+ <=> Isopentenyl diphosphate + 2 Oxidized ferredoxin + H2O (R05884, EC 1.17.7.4). Catalysed by 4-hydroxy-3-methylbut-2-en-1-yl diphosphate reductase: MKS88_000712 (92368802).
Step 8: Isopentenyl diphosphate <=> Dimethylallyl diphosphate. Reaction R01123. No gene is listed for this step.

Heme biosynthesis, plants and bacteria, glutamate => heme (module M00121, partly present)
Step 1: L-Glutamate <=> L-Glutamyl-tRNA(Glu). tRNA(Glu) + L-Glutamate + ATP <=> L-Glutamyl-tRNA(Glu) + Diphosphate + AMP (R05578, EC 6.1.1.17). Catalysed by glutamyl-tRNA synthetase: MKS88_003622 (92371709), MKS88_004096 (92372183).
Step 2: L-Glutamyl-tRNA(Glu) <=> (S)-4-Amino-5-oxopentanoate. Reaction R04109. No gene is listed for this step.
Step 3: (S)-4-Amino-5-oxopentanoate <=> 5-Aminolevulinate. Reaction R02272. No gene is listed for this step.
Step 4: 5-Aminolevulinate <=> Porphobilinogen. Reaction R00036. No gene is listed for this step.
Step 5: Porphobilinogen <=> Hydroxymethylbilane. Reaction R00084. No gene is listed for this step.
Step 6: Hydroxymethylbilane <=> Uroporphyrinogen III. Reaction R03165. No gene is listed for this step.
Step 7: Uroporphyrinogen III <=> Coproporphyrinogen III. Uroporphyrinogen III <=> Coproporphyrinogen III + 4 CO2 (R03197, EC 4.1.1.37). Catalysed by uroporphyrinogen decarboxylase: MKS88_003893 (92371980).
Step 8: Coproporphyrinogen III <=> Protoporphyrinogen IX. Coproporphyrinogen III + Oxygen <=> Protoporphyrinogen IX + 2 CO2 + 2 H2O (R03220, EC 1.3.3.3). Catalysed by coproporphyrinogen III oxidase: MKS88_003019 (92371107).
Step 9: Protoporphyrinogen IX <=> Protoporphyrin. Protoporphyrinogen IX + 3 Oxygen <=> Protoporphyrin + 3 Hydrogen peroxide (R03222, EC 1.3.3.4). Catalysed by protoporphyrinogen/coproporphyrinogen III oxidase: MKS88_003340 (92371427).
Step 10: Protoporphyrin <=> Heme. Protoporphyrin + Fe2+ <=> Heme + 2 H+ (R00310, EC 4.98.1.1). Catalysed by protoporphyrin/coproporphyrin ferrochelatase: MKS88_003549 (92371636).

Further reactions
* Acetyl-CoA <=> Acetoacetyl-CoA. 2 Acetyl-CoA <=> CoA + Acetoacetyl-CoA (R00238, EC 2.3.1.9). Catalysed by acetyl-CoA C-acetyltransferase: MKS88_004575 (92372662).
* Glycine <=> L-Serine. 5,10-Methylenetetrahydrofolate + Glycine + H2O <=> Tetrahydrofolate + L-Serine (R00945, EC 2.1.2.1). Catalysed by glycine hydroxymethyltransferase: MKS88_005745 (92373832).
* Glycine <=> Ammonia. Glycine + Tetrahydrofolate + NAD+ <=> 5,10-Methylenetetrahydrofolate + Ammonia + CO2 + NADH + H+ (R01221, EC 1.4.1.27). Catalysed by dihydrolipoyl dehydrogenase: MKS88_001440 (92369528), MKS88_005712 (92373799); glycine cleavage system T protein (aminomethyltransferase): MKS88_003544 (92371631); glycine cleavage system H protein: MKS88_002929 (92371017).
* FMN <=> FAD. ATP + FMN <=> Diphosphate + FAD (R00161, EC 2.7.7.2). Catalysed by FAD synthetase: MKS88_002353 (92370441).
* 2-Methoxy-6-all-trans-polyprenyl-1,4-benzoquinol <=> 5-Methoxy-2-methyl-3-(all-trans-polyprenyl)benzene-1,4-diol. S-Adenosyl-L-methionine + 2-Methoxy-6-all-trans-polyprenyl-1,4-benzoquinol <=> S-Adenosyl-L-homocysteine + 5-Methoxy-2-methyl-3-(all-trans-polyprenyl)benzene-1,4-diol (R09737, EC 2.1.1.201). Catalysed by 2-methoxy-6-polyprenyl-1,4-benzoquinol methylase: MKS88_001210 (92369299).
* D-Mannose 6-phosphate <=> D-Mannose 1-phosphate (R01818, EC 5.4.2.8). Catalysed by phosphomannomutase: MKS88_000047 (92368137).
* D-Mannose 1-phosphate <=> GDP-mannose. GTP + D-Mannose 1-phosphate <=> Diphosphate + GDP-mannose (R00885, EC 2.7.7.13). Catalysed by mannose-1-phosphate guanylyltransferase: MKS88_005009 (92373096).
* Glycine <=> 5-Aminolevulinate. Succinyl-CoA + Glycine <=> 5-Aminolevulinate + CoA + CO2 (R00830, EC 2.3.1.37). Catalysed by 5-aminolevulinate synthase: MKS88_005835 (92373922).
* L-Methionine <=> S-Adenosyl-L-methionine. Orthophosphate + Diphosphate + S-Adenosyl-L-methionine <=> ATP + L-Methionine + H2O (R00177, EC 2.5.1.6). Catalysed by S-adenosylmethionine synthetase: MKS88_002006 (92370094).
* 5-O-(1-Carboxyvinyl)-3-phosphoshikimate <=> Chorismate. 5-O-(1-Carboxyvinyl)-3-phosphoshikimate <=> Chorismate + Orthophosphate (R01714, EC 4.2.3.5). Catalysed by chorismate synthase: MKS88_003744 (92371831).
* Acetyl-CoA + Oxaloacetate <=> Citrate. Citrate + CoA <=> Acetyl-CoA + H2O + Oxaloacetate (R00351, EC 2.3.3.1). Catalysed by citrate synthase: MKS88_003284 (92371371).
* Citrate <=> cis-Aconitate. Citrate <=> cis-Aconitate + H2O (R01325, EC 4.2.1.3). Catalysed by aconitate hydratase: MKS88_004166 (92372253).
* cis-Aconitate <=> Isocitrate. Isocitrate <=> cis-Aconitate + H2O (R01900, EC 4.2.1.3). Catalysed by aconitate hydratase: MKS88_004166.
* Isopentenyl diphosphate + Dimethylallyl diphosphate <=> Geranyl diphosphate. Dimethylallyl diphosphate + Isopentenyl diphosphate <=> Diphosphate + Geranyl diphosphate (R01658, EC 2.5.1.1). Catalysed by farnesyl diphosphate synthase: MKS88_002887 (92370975).
* Isopentenyl diphosphate + Geranyl diphosphate <=> trans,trans-Farnesyl diphosphate. Geranyl diphosphate + Isopentenyl diphosphate <=> Diphosphate + trans,trans-Farnesyl diphosphate (R02003, EC 2.5.1.10). Catalysed by farnesyl diphosphate synthase: MKS88_002887.
* Phenylpyruvate <=> L-Phenylalanine. L-Phenylalanine + 2-Oxoglutarate <=> Phenylpyruvate + L-Glutamate (R00694, EC 2.6.1.1). Catalysed by aspartate aminotransferase, mitochondrial: MKS88_001216 (92369305).
* trans,trans-Farnesyl diphosphate <=> ditrans,polycis-Polyprenyl diphosphate. trans,trans-Farnesyl diphosphate + n Isopentenyl diphosphate <=> ditrans,polycis-Polyprenyl diphosphate + n Diphosphate (R05556, EC 2.5.1.87). Catalysed by ditrans,polycis-polyprenyl diphosphate synthase: MKS88_001318 (92369406).
* trans,trans-Farnesyl diphosphate <=> S-Farnesyl protein. trans,trans-Farnesyl diphosphate + Protein-cysteine <=> S-Farnesyl protein + Diphosphate (R09844, EC 2.5.1.58). Catalysed by protein farnesyltransferase subunit beta: MKS88_003062 (92371150).
* Acyl-carrier protein + Malonyl-CoA <=> Malonyl-[acyl-carrier protein]. Malonyl-CoA + Acyl-carrier protein <=> CoA + Malonyl-[acyl-carrier protein] (R01626, EC 2.3.1.39). Catalysed by [acyl-carrier-protein] S-malonyltransferase: MKS88_005363 (92373450).
* Acetate <=> Acetyl-CoA. ATP + Acetate + CoA <=> AMP + Diphosphate + Acetyl-CoA (R00235, EC 6.2.1.1). Catalysed by acetyl-CoA synthetase: MKS88_003695 (92371782).
* Very-long-chain acyl-CoA + Malonyl-CoA <=> Very-long-chain 3-oxoacyl-CoA. Very-long-chain acyl-CoA + Malonyl-CoA <=> Very-long-chain 3-oxoacyl-CoA + CO2 + CoA (R10825, EC 2.3.1.199). Catalysed by elongation of very long chain fatty acids protein 4: MKS88_003906 (92371993).
* Malonyl-CoA <=> Dodecanoyl-[acyl-carrier protein]. Malonyl-CoA + Acetyl-CoA <=> Dodecanoyl-[acyl-carrier protein] (R11671). Catalysed by 3-oxoacyl-[acyl-carrier protein] reductase: MKS88_002013 (92370101); enoyl-[acyl-carrier protein] reductase I: MKS88_003818 (92371905); [acyl-carrier-protein] S-malonyltransferase: MKS88_005363.
* L-Aspartate <=> Oxaloacetate. L-Aspartate + 2-Oxoglutarate <=> Oxaloacetate + L-Glutamate (R00355, EC 2.6.1.1). Catalysed by aspartate aminotransferase, mitochondrial: MKS88_001216.
* Oxaloacetate <=> Phosphoenolpyruvate. ATP + Oxaloacetate <=> ADP + Phosphoenolpyruvate + CO2 (R00341, EC 4.1.1.49). Catalysed by phosphoenolpyruvate carboxykinase (ATP): MKS88_004160 (92372247).
* Pyruvate <=> Phosphoenolpyruvate. ATP + Pyruvate <=> ADP + Phosphoenolpyruvate (R00200, EC 2.7.1.40). Catalysed by pyruvate kinase: MKS88_003428 (92371515), MKS88_003705 (92371792).
* Pyruvate <=> Acetyl-CoA. Pyruvate + CoA + NAD+ <=> Acetyl-CoA + CO2 + NADH + H+ (R00209, EC 1.2.1.104). Catalysed by pyruvate dehydrogenase E1 component subunit alpha: MKS88_002844 (92370932); pyruvate dehydrogenase E1 component subunit beta: MKS88_004615 (92372702); dihydrolipoyl dehydrogenase: MKS88_001440, MKS88_005712; pyruvate dehydrogenase E2 component (dihydrolipoyllysine-residue acetyltransferase): MKS88_000010 (92368100).
* Sinapyl alcohol <=> Syringyl lignin (R03919, EC 1.11.1.7). Catalysed by peroxiredoxin 6: MKS88_000552 (92368642).
* L-Tyrosine <=> 3-(4-Hydroxyphenyl)pyruvate. L-Tyrosine + 2-Oxoglutarate <=> 3-(4-Hydroxyphenyl)pyruvate + L-Glutamate (R00734, EC 2.6.1.1). Catalysed by aspartate aminotransferase, mitochondrial: MKS88_001216.
* Coniferyl alcohol <=> Guaiacyl lignin (R02596, EC 1.11.1.7). Catalysed by peroxiredoxin 6: MKS88_000552.
* 4-Coumaryl alcohol <=> p-Hydroxyphenyl lignin (R04007, EC 1.11.1.7). Catalysed by peroxiredoxin 6: MKS88_000552.
* Dimethylallyl diphosphate <=> tRNA containing 6-isopentenyladenosine. Dimethylallyl diphosphate + tRNA adenine <=> Diphosphate + tRNA containing 6-isopentenyladenosine (R01122, EC 2.5.1.75). Catalysed by tRNA dimethylallyltransferase: MKS88_004815 (92372902).
* Dimethylallyl diphosphate <=> 1-Hydroxy-2-methyl-2-butenyl 4-diphosphate. Dimethylallyl diphosphate + 2 Oxidized ferredoxin + H2O <=> 1-Hydroxy-2-methyl-2-butenyl 4-diphosphate + 2 Reduced ferredoxin + 2 H+ (R08210, EC 1.17.7.4). Catalysed by 4-hydroxy-3-methylbut-2-en-1-yl diphosphate reductase: MKS88_000712.
* L-Glutamate <=> 2-Oxoglutarate. 2 L-Glutamate + NAD+ <=> L-Glutamine + 2-Oxoglutarate + NADH + H+ (R00093, EC 1.4.1.14). Catalysed by glutamate synthase (NADH): MKS88_004887 (92372974).
* 2-Oxoglutarate <=> Succinyl-CoA. 2-Oxoglutarate + CoA + NAD+ <=> Succinyl-CoA + CO2 + NADH + H+ (R08549, EC 1.2.1.105). Catalysed by 2-oxoglutarate dehydrogenase E1 component: MKS88_001379 (92369467); dihydrolipoyl dehydrogenase: MKS88_001440, MKS88_005712; 2-oxoglutarate dehydrogenase E2 component (dihydrolipoamide succinyltransferase): MKS88_005442 (92373529).
* Uroporphyrinogen I <=> Coproporphyrinogen I. Uroporphyrinogen I <=> Coproporphyrinogen I + 4 CO2 (R04972, EC 4.1.1.37). Catalysed by uroporphyrinogen decarboxylase: MKS88_003893.
* Coproporphyrinogen III <=> Coproporphyrin III. Coproporphyrinogen III + 3 Oxygen <=> Coproporphyrin III + 3 Hydrogen peroxide (R04178, EC 1.3.3.15). Catalysed by protoporphyrinogen/coproporphyrinogen III oxidase: MKS88_003340.
* Heme <=> Heme O. Heme + H2O + trans,trans-Farnesyl diphosphate <=> Heme O + Diphosphate (R07411, EC 2.5.1.141). Catalysed by heme o synthase: MKS88_003203 (92371290).
* Heme O <=> Heme A. Heme O + H2O + 2 Acceptor <=> Heme A + 2 Reduced acceptor (R07412, EC 1.17.99.9). Catalysed by heme a synthase: MKS88_004890 (92372977).
* 3-Phospho-D-glycerate <=> 3-Phospho-D-glyceroyl phosphate. ATP + 3-Phospho-D-glycerate <=> ADP + 3-Phospho-D-glyceroyl phosphate (R01512, EC 2.7.2.3). Catalysed by phosphoglycerate kinase: MKS88_002009 (92370097).
* 2-Phospho-D-glycerate <=> Phosphoenolpyruvate. 2-Phospho-D-glycerate <=> Phosphoenolpyruvate + H2O (R00658, EC 4.2.1.11). Catalysed by enolase 1/2/3: MKS88_002362 (92370450).
* 2-Phospho-D-glycerate <=> 3-Phospho-D-glycerate (R01518, EC 5.4.2.11). Catalysed by 2,3-bisphosphoglycerate-dependent phosphoglycerate mutase: MKS88_002802 (92370890).
* L-Proline <=> (S)-1-Pyrroline-5-carboxylate. L-Proline + NAD+ <=> (S)-1-Pyrroline-5-carboxylate + NADH + H+ (R01248, EC 1.5.1.2). Catalysed by pyrroline-5-carboxylate reductase: MKS88_003615 (92371702).
* L-Proline <=> (S)-1-Pyrroline-5-carboxylate. L-Proline + NADP+ <=> (S)-1-Pyrroline-5-carboxylate + NADPH + H+ (R01251, EC 1.5.1.2). Catalysed by pyrroline-5-carboxylate reductase: MKS88_003615.
* ATP + Glycerol <=> ADP + sn-Glycerol 3-phosphate (R00847, EC 2.7.1.30). Catalysed by glycerol kinase: MKS88_004072 (92372159).
* Phosphatidylserine <=> Phosphatidylethanolamine. Phosphatidylserine <=> Phosphatidylethanolamine + CO2 (R02055, EC 4.1.1.65). Catalysed by phosphatidylserine decarboxylase: MKS88_002063 (92370151).
* Phosphatidate <=> CDP-diacylglycerol. CTP + Phosphatidate <=> Diphosphate + CDP-diacylglycerol (R01799, EC 2.7.7.41). Catalysed by phosphatidate cytidylyltransferase: MKS88_005119 (92373206).
* 1,2-Diacyl-sn-glycerol <=> Phosphatidate. ATP + 1,2-Diacyl-sn-glycerol <=> ADP + Phosphatidate (R02240, EC 2.7.1.107). Catalysed by diacylglycerol kinase (ATP): MKS88_004382 (92372469).
* Links Triacylglycerol and 1,2-Diacyl-sn-glycerol. Triacylglycerol + CoA <=> 1,2-Diacyl-sn-glycerol + Acyl-CoA (R02251, EC 2.3.1.20). Catalysed by diacylglycerol O-acyltransferase 1: MKS88_002380 (92370468).
* Phosphatidylethanolamine <=> 1,2-Diacyl-sn-glycerol. CDP-ethanolamine + 1,2-Diacyl-sn-glycerol <=> CMP + Phosphatidylethanolamine (R02057, EC 2.7.8.1). Catalysed by ethanolaminephosphotransferase: MKS88_003689 (92371776).
* ADP <=> ATP. ATP + NDP <=> ADP + Nucleoside triphosphate (R00331, EC 2.7.4.6). Catalysed by nucleoside-diphosphate kinase: MKS88_003534 (92371621), MKS88_003909 (92371996).
* L-Ornithine <=> L-Glutamate 5-semialdehyde. L-Ornithine + 2-Oxoglutarate <=> L-Glutamate 5-semialdehyde + L-Glutamate (R00667, EC 2.6.1.13). Catalysed by ornithine--oxo-acid transaminase: MKS88_003877 (92371964).
* S-Adenosylmethioninamine + Putrescine <=> Spermidine. S-Adenosylmethioninamine + Putrescine <=> 5'-Methylthioadenosine + Spermidine (R01920, EC 2.5.1.16). Catalysed by spermidine synthase: MKS88_002892 (92370980).
* sn-Glycerol 3-phosphate <=> Glycerone phosphate. sn-Glycerol 3-phosphate + NAD+ <=> Glycerone phosphate + NADH + H+ (R00842, EC 1.1.1.8). Catalysed by glycerol-3-phosphate dehydrogenase (NAD+): MKS88_002745 (92370833), MKS88_005564 (92373651).
* sn-Glycerol 3-phosphate <=> Glycerone phosphate. sn-Glycerol 3-phosphate + FAD <=> Glycerone phosphate + FADH2 (R00848, EC 1.1.5.3). Catalysed by glycerol-3-phosphate dehydrogenase: MKS88_002528 (92370616).
* sn-Glycerol 3-phosphate <=> 1-Acyl-sn-glycerol 3-phosphate. sn-Glycerol 3-phosphate + Acyl-CoA <=> 1-Acyl-sn-glycerol 3-phosphate + CoA (R00851, EC 2.3.1.15). Catalysed by glycerol-3-phosphate O-acyltransferase / dihydroxyacetone phosphate acyltransferase: MKS88_005534 (92373621).
* D-Ribulose 5-phosphate <=> D-Xylulose 5-phosphate (R01529, EC 5.1.3.1). Catalysed by ribulose-phosphate 3-epimerase: MKS88_005594 (92373681).
* 3-Methoxy-4-hydroxy-5-polyprenylbenzoate <=> 2-Polyprenyl-6-methoxyphenol. 3-Methoxy-4-hydroxy-5-polyprenylbenzoate <=> 2-Polyprenyl-6-methoxyphenol + CO2 (R08772, EC 4.1.1.130). Catalysed by 4-hydroxy-3-methoxy-5-polyprenylbenzoate decarboxylase: MKS88_002720 (92370808).
* 2-Polyprenyl-6-methoxy-1,4-benzoquinone <=> 2-Polyprenyl-3-methyl-6-methoxy-1,4-benzoquinone. 2-Polyprenyl-6-methoxy-1,4-benzoquinone + S-Adenosyl-L-methionine <=> 2-Polyprenyl-3-methyl-6-methoxy-1,4-benzoquinone + S-Adenosyl-L-homocysteine (R08774). Catalysed by 2-methoxy-6-polyprenyl-1,4-benzoquinol methylase: MKS88_001210.
* D-Fructose 6-phosphate <=> D-Fructose 1,6-bisphosphate. ATP + D-Fructose 6-phosphate <=> ADP + D-Fructose 1,6-bisphosphate (R00756, EC 2.7.1.11). Catalysed by 6-phosphofructokinase: MKS88_001940 (92370028).
* D-Fructose 1,6-bisphosphate <=> Glycerone phosphate + D-Glyceraldehyde 3-phosphate (R01068, EC 4.1.2.13). Catalysed by fructose-bisphosphate aldolase, class I: MKS88_004630 (92372717).
* D-Glyceraldehyde 3-phosphate <=> Glycerone phosphate (R01015, EC 5.3.1.1). Catalysed by triosephosphate isomerase (TIM): MKS88_002415 (92370503), MKS88_004679 (92372766).
* D-Glyceraldehyde 3-phosphate <=> 3-Phospho-D-glyceroyl phosphate. D-Glyceraldehyde 3-phosphate + Orthophosphate + NAD+ <=> 3-Phospho-D-glyceroyl phosphate + NADH + H+ (R01061, EC 1.2.1.12). Catalysed by glyceraldehyde 3-phosphate dehydrogenase (phosphorylating): MKS88_004461 (92372548).
* D-Glyceraldehyde 3-phosphate + D-Fructose 6-phosphate <=> D-Erythrose 4-phosphate + D-Xylulose 5-phosphate. D-Fructose 6-phosphate + D-Glyceraldehyde 3-phosphate <=> D-Erythrose 4-phosphate + D-Xylulose 5-phosphate (R01067, EC 2.2.1.1). Catalysed by transketolase: MKS88_003856 (92371943).
* D-Glyceraldehyde 3-phosphate + Sedoheptulose 7-phosphate <=> D-Xylulose 5-phosphate + D-Ribose 5-phosphate. Sedoheptulose 7-phosphate + D-Glyceraldehyde 3-phosphate <=> D-Ribose 5-phosphate + D-Xylulose 5-phosphate (R01641, EC 2.2.1.1). Catalysed by transketolase: MKS88_003856.
* D-Ribose 5-phosphate <=> 5-Phospho-alpha-D-ribose 1-diphosphate. ATP + D-Ribose 5-phosphate <=> AMP + 5-Phospho-alpha-D-ribose 1-diphosphate (R01049, EC 2.7.6.1). Catalysed by ribose-phosphate pyrophosphokinase: MKS88_004291 (92372378), MKS88_004319 (92372406).
* D-Ribose 5-phosphate <=> D-Ribulose 5-phosphate (R01056, EC 5.3.1.6). Catalysed by ribose 5-phosphate isomerase A: MKS88_003247 (92371334).
* 2-Oxoadipate <=> Glutaryl-CoA. 2-Oxoadipate + CoA + NAD+ <=> Glutaryl-CoA + CO2 + NADH + H+ (R01933, EC 1.2.1.-). Catalysed by dihydrolipoyl dehydrogenase: MKS88_001440, MKS88_005712; 2-oxoglutarate dehydrogenase E2 component (dihydrolipoamide succinyltransferase): MKS88_005442.
* L-Arginine <=> Urea + L-Ornithine. L-Arginine + H2O <=> L-Ornithine + Urea (R00551, EC 3.5.3.1). Catalysed by arginase: MKS88_001855 (92369943).
* Isocitrate <=> Oxalosuccinate. Isocitrate + NADP+ <=> Oxalosuccinate + NADPH + H+ (R01899, EC 1.1.1.42). Catalysed by isocitrate dehydrogenase: MKS88_004132 (92372219).
* Oxalosuccinate <=> 2-Oxoglutarate. Oxalosuccinate <=> 2-Oxoglutarate + CO2 (R00268, EC 1.1.1.42). Catalysed by isocitrate dehydrogenase: MKS88_004132.
* (S)-Malate <=> Oxaloacetate. (S)-Malate + Quinone <=> Oxaloacetate + Hydroquinone (R00361, EC 1.1.5.4). Catalysed by malate dehydrogenase (quinone): MKS88_003800 (92371887).
* (S)-Malate <=> Fumarate. (S)-Malate <=> Fumarate + H2O (R01082, EC 4.2.1.2). Catalysed by fumarate hydratase, class I: MKS88_002056 (92370144).
* D-Glucose 1-phosphate <=> alpha-D-Glucose 6-phosphate (R00959, EC 5.4.2.2). Catalysed by phosphoglucomutase: MKS88_002329 (92370417).
* alpha-D-Glucose 6-phosphate <=> beta-D-Glucose 6-phosphate (R02739, EC 5.3.1.9). Catalysed by glucose-6-phosphate isomerase: MKS88_004880 (92372967).
* beta-D-Glucose 6-phosphate <=> D-Glucono-1,5-lactone 6-phosphate. beta-D-Glucose 6-phosphate + NADP+ <=> D-Glucono-1,5-lactone 6-phosphate + NADPH + H+ (R02736, EC 1.1.1.363, 1.1.1.49). Catalysed by glucose-6-phosphate 1-dehydrogenase: MKS88_004550 (92372637).
* D-Glucono-1,5-lactone 6-phosphate <=> 6-Phospho-D-gluconate. D-Glucono-1,5-lactone 6-phosphate + H2O <=> 6-Phospho-D-gluconate (R02035, EC 3.1.1.31). Catalysed by 6-phosphogluconolactonase: MKS88_004550.
* 6-Phospho-D-gluconate <=> D-Ribulose 5-phosphate. 6-Phospho-D-gluconate + NADP+ <=> D-Ribulose 5-phosphate + CO2 + NADPH + H+ (R01528, EC 1.1.1.44). Catalysed by 6-phosphogluconate dehydrogenase: MKS88_004541 (92372628).
* 6-Phospho-D-gluconate <=> D-Ribulose 5-phosphate. 6-Phospho-D-gluconate + NAD+ <=> D-Ribulose 5-phosphate + CO2 + NADH + H+ (R10221, EC 1.1.1.343). Catalysed by 6-phosphogluconate dehydrogenase: MKS88_004541.
* beta-D-Glucose 6-phosphate <=> D-Glucono-1,5-lactone 6-phosphate. beta-D-Glucose 6-phosphate + NAD+ <=> D-Glucono-1,5-lactone 6-phosphate + NADH + H+ (R10907, EC 1.1.1.363). Catalysed by glucose-6-phosphate 1-dehydrogenase: MKS88_004550.
* alpha-D-Glucose 6-phosphate <=> beta-D-Fructose 6-phosphate (R02740, EC 5.3.1.9). Catalysed by glucose-6-phosphate isomerase: MKS88_004880.
* alpha-D-Glucose 6-phosphate <=> D-Fructose 6-phosphate (R13199, EC 5.3.1.9). Catalysed by glucose-6-phosphate isomerase: MKS88_004880.
* D-Glucose 1-phosphate <=> D-Glucose 6-phosphate (R08639, EC 5.4.2.2). Catalysed by phosphoglucomutase: MKS88_002329.
* D-Glucose 6-phosphate <=> D-Glucose. ATP + D-Glucose <=> ADP + D-Glucose 6-phosphate (R00299, EC 2.7.1.1). Catalysed by hexokinase: MKS88_003733 (92371820).
* D-Glucose 6-phosphate <=> D-Fructose 6-phosphate (R00771, EC 5.3.1.9). Catalysed by glucose-6-phosphate isomerase: MKS88_004880.
* D-Glucose 6-phosphate <=> 1D-myo-Inositol 3-phosphate (R07324, EC 5.5.1.4). Catalysed by myo-inositol-1-phosphate synthase: MKS88_003276 (92371363).
* Succinate <=> Succinyl-CoA. GTP + Succinate + CoA <=> GDP + Orthophosphate + Succinyl-CoA (R00432, EC 6.2.1.4). Catalysed by succinyl-CoA synthetase alpha subunit: MKS88_002690 (92370778); succinyl-CoA synthetase beta subunit: MKS88_004922 (92373009).
* Succinate <=> Succinyl-CoA. ITP + Succinate + CoA <=> IDP + Orthophosphate + Succinyl-CoA (R00727, EC 6.2.1.4). Catalysed by succinyl-CoA synthetase alpha subunit: MKS88_002690; succinyl-CoA synthetase beta subunit: MKS88_004922.
* Succinate <=> Fumarate. Quinone + Succinate <=> Hydroquinone + Fumarate (R02164, EC 1.3.5.1). Catalysed by succinate dehydrogenase (ubiquinone) flavoprotein subunit: MKS88_003405 (92371492); succinate dehydrogenase (ubiquinone) iron-sulfur subunit: MKS88_005536 (92373623).
* Fe-coproporphyrin III <=> Coproporphyrin III. Fe-coproporphyrin III + 2 H+ <=> Coproporphyrin III + Fe2+ (R11329, EC 4.99.1.9). Catalysed by protoporphyrin/coproporphyrin ferrochelatase: MKS88_003549.
* Aminofructose 6-phosphate <=> Iminoerythrose 4-phosphate. Aminofructose 6-phosphate + D-Ribose 5-phosphate <=> Iminoerythrose 4-phosphate + Sedoheptulose 7-phosphate (R06590, EC 2.2.1.1). Catalysed by transketolase: MKS88_003856.
* AMP <=> ADP. ATP + AMP <=> 2 ADP (R00127, EC 2.7.4.3). Catalysed by adenylate kinase: MKS88_001410 (92369498), MKS88_001450 (92369538), MKS88_002292 (92370380); adenylate kinase: MKS88_000657 (92368747).
* AMP <=> IMP. AMP + H2O <=> IMP + Ammonia (R00181, EC 3.5.4.6). Catalysed by AMP deaminase: MKS88_004274 (92372361).
* IMP <=> Xanthosine 5'-phosphate. IMP + NAD+ + H2O <=> Xanthosine 5'-phosphate + NADH + H+ (R01130, EC 1.1.1.205). Catalysed by IMP dehydrogenase: MKS88_001993 (92370081).
* Xanthosine 5'-phosphate <=> Xanthine. Xanthosine 5'-phosphate + Diphosphate <=> Xanthine + 5-Phospho-alpha-D-ribose 1-diphosphate (R02142, EC 2.4.2.8). Catalysed by hypoxanthine phosphoribosyltransferase: MKS88_002328 (92370416).
* L-Asparagine <=> L-Aspartate. ATP + L-Aspartate + L-Glutamine + H2O <=> AMP + Diphosphate + L-Asparagine + L-Glutamate (R00578, EC 6.3.5.4). Catalysed by asparagine synthase (glutamine-hydrolysing): MKS88_002503 (92370591).
* beta-D-Glucose <=> beta-D-Glucose 6-phosphate. ATP + beta-D-Glucose <=> ADP + beta-D-Glucose 6-phosphate (R01600, EC 2.7.1.1). Catalysed by hexokinase: MKS88_003733.
* Apo-[acyl-carrier protein] <=> Acyl-carrier protein. CoA + Apo-[acyl-carrier protein] <=> Adenosine 3',5'-bisphosphate + Acyl-carrier protein (R01625, EC 2.7.8.7). Catalysed by holo-[acyl-carrier protein] synthase: MKS88_001514 (92369602).
* alpha-D-Glucose <=> alpha-D-Glucose 6-phosphate. ATP + alpha-D-Glucose <=> ADP + alpha-D-Glucose 6-phosphate (R01786, EC 2.7.1.1). Catalysed by hexokinase: MKS88_003733.
* Links (S)-2-Methylbutanoyl-CoA and CoA. (S)-2-Methylbutanoyl-CoA + Enzyme N6-(dihydrolipoyl)lysine <=> CoA + [Dihydrolipoyllysine-residue (2-methylpropanoyl)transferase] S-(2-methylbutanoyl)dihydrolipoyllysine (R03174, EC 2.3.1.168). Catalysed by 2-oxoisovalerate dehydrogenase E2 component (dihydrolipoyl transacylase): MKS88_002555 (92370643).
* 1-(5'-Phosphoribosyl)-5-amino-4-(N-succinocarboxamide)-imidazole <=> 1-(5'-Phosphoribosyl)-5-amino-4-imidazolecarboxamide. 1-(5'-Phosphoribosyl)-5-amino-4-(N-succinocarboxamide)-imidazole <=> Fumarate + 1-(5'-Phosphoribosyl)-5-amino-4-imidazolecarboxamide (R04559, EC 4.3.2.2). Catalysed by adenylosuccinate lyase: MKS88_001191 (92369280).
* Very-long-chain (3R)-3-hydroxyacyl-CoA <=> Very-long-chain 3-oxoacyl-CoA. Very-long-chain (3R)-3-hydroxyacyl-CoA + NADP+ <=> Very-long-chain 3-oxoacyl-CoA + NADPH + H+ (R10826, EC 1.1.1.330). Catalysed by 17beta-estradiol 17-dehydrogenase / very-long-chain 3-oxoacyl-CoA reductase: MKS88_001521 (92369609).
* Very-long-chain trans-2,3-dehydroacyl-CoA <=> Very-long-chain acyl-CoA. Very-long-chain acyl-CoA + NADP+ <=> Very-long-chain trans-2,3-dehydroacyl-CoA + NADPH + H+ (R10828, EC 1.3.1.93). Catalysed by very-long-chain enoyl-CoA reductase: MKS88_002958 (92371046).
* UDP-glucose <=> D-Glucose 1-phosphate. UTP + D-Glucose 1-phosphate <=> Diphosphate + UDP-glucose (R00289, EC 2.7.7.64). Catalysed by UDP-sugar pyrophosphorylase: MKS88_003220 (92371307).
* D-Fructose <=> D-Fructose 6-phosphate. ATP + D-Fructose <=> ADP + D-Fructose 6-phosphate (R00760, EC 2.7.1.1). Catalysed by hexokinase: MKS88_003733.
* (S)-3-Methyl-2-oxopentanoic acid + Enzyme N6-(lipoyl)lysine <=> [Dihydrolipoyllysine-residue (2-methylpropanoyl)transferase] S-(2-methylbutanoyl)dihydrolipoyllysine + CO2 (R04225, EC 1.2.4.4). Catalysed by 2-oxoisovalerate dehydrogenase E1 component subunit alpha: MKS88_005368 (92373455); 2-oxoisovalerate dehydrogenase E1 component subunit beta: MKS88_001675 (92369763).
* Enzyme N6-(dihydrolipoyl)lysine + NAD+ <=> Enzyme N6-(lipoyl)lysine + NADH + H+ (R07618, EC 1.8.1.4). Catalysed by dihydrolipoyl dehydrogenase: MKS88_001440, MKS88_005712.
